AGORA2 Bacteroides vulgatus ERR2221206: Pentose and glucuronate interconversions
Organism: Bacteroides vulgatus ERR2221206
12 reactions and 13 genes.

1. arabinose-5-phosphate isomerase, EC 5.3.1.13
   D-ribulose 5-phosphate(2-) <=> D-Arabinose 5-phosphate  (cytosol)
   Genes: ERR2221206.contigs.RAST.CDS.965

2. altronate hydrolase, EC 4.2.1.7
   D-Altronate => 2-Dehydro-3-deoxy-D-gluconate + H2O  (cytosol)
   Genes: ERR2221206.contigs.RAST.CDS.1919

3. 2-dehydro-3-deoxygluconokinase, EC 2.7.1.178, 2.7.1.45
   2-Dehydro-3-deoxy-D-gluconate + ATP => 2-Dehydro-3-deoxy-D-gluconate 6-phosphate + ADP + H+  (cytosol)
   Genes: ERR2221206.contigs.RAST.CDS.4363 or ERR2221206.contigs.RAST.CDS.1917

4. L-arabinose isomerase, EC 5.3.1.4
   L-arabinose <=> L-Ribulose  (cytosol)
   Genes: ERR2221206.contigs.RAST.CDS.2944

5. glucuronate isomerase (D-glucuronate), EC 5.3.1.12
   D-glucuronate <=> D-Fructuronate  (cytosol)
   Genes: ERR2221206.contigs.RAST.CDS.3445

6. Mannonate oxidoreductase, EC 1.1.1.57
   D-Mannonate + NAD+ <=> D-Fructuronate + H+ + NADH  (cytosol)
   Genes: ERR2221206.contigs.RAST.CDS.955

7. glucuronate isomerase (D-galacturonate), EC 5.3.1.12
   D-Galacturonate <=> D-Tagaturonate  (cytosol)
   Genes: ERR2221206.contigs.RAST.CDS.3445

8. tagaturonate reductase, EC 1.1.1.58
   D-Altronate + NAD+ <=> H+ + NADH + D-Tagaturonate  (cytosol)
   Genes: ERR2221206.contigs.RAST.CDS.3446

9. D-mannonate hydrolyase, EC 4.2.1.8
   D-Mannonate => 2-Dehydro-3-deoxy-D-gluconate + H2O  (cytosol)
   Genes: ERR2221206.contigs.RAST.CDS.956 or ERR2221206.contigs.RAST.CDS.1938

10. L-ribulose-phosphate 4-epimerase, EC 5.1.3.4
   L-Ribulose 5-phosphate <=> D-xylulose 5-phosphate(2-)  (cytosol)
   Genes: ERR2221206.contigs.RAST.CDS.2945

11. Rhamnulokinase, EC 2.7.1.5
   ATP + L-xylulose <=> ADP + H+ + L-Xylulose 1-phosphate  (cytosol)
   Genes: ERR2221206.contigs.RAST.CDS.2113

12. xylose isomerase, EC 5.3.1.5
   aldehydo-D-xylose <=> D-xylulose  (cytosol)
   Genes: ERR2221206.contigs.RAST.CDS.2617